One subsystem of AGORA2 Escherichia coli 93 0624, a genome-scale metabolic model of Escherichia coli 93 0624, version 2.01: 9 reactions and 8 genes.

1. (S)-3-Hydroxybutanoyl-coa[c] 3-epimerase, EC 5.1.2.3
   (S)-3-hydroxybutanoyl-CoA(4-) <-> (R)-3-hydroxybutanoyl-CoA(4-)  (cytosol)
   Genes: (EC930624_RS07720 or EC930624_RS16220) or (EC930624_RS07720 or EC930624_RS16220)
   MetaNetX MNXR6494

2. Acetyl-CoA:acetoacetyl-CoA transferase, reversible, EC 2.8.3.8
   Acetoacetyl-CoA + Acetate <-> Acetoacetate + Acetyl-CoA  (cytosol)
   Genes: EC930624_RS09655 and EC930624_RS09655
   MetaNetX MNXR340

3. (R)-3-Hydroxybutanoate:NAD+ oxidoreductase, EC 1.1.1.30
   (R)-3-hydroxybutyrate + NAD+ <-> Acetoacetate + H+ + NADH  (cytosol)
   Genes: EC930624_RS03745
   MetaNetX MNXR943

4. Acetyl-CoA:butyrate-CoA transferase, reversible, EC 2.8.3.8
   Acetate + Butanoyl-CoA <-> Acetyl-CoA + Butyrate  (cytosol)
   Genes: EC930624_RS09655 and EC930624_RS09655
   MetaNetX MNXR980

5. glutaryl-CoA dehydrogenase, EC 1.3.8.6
   FAD + glutaryl-CoA(5-) + H+ -> crotonoyl-CoA(4-) + CO2 + FADH2  (cytosol)
   MetaNetX MNXR83034

6. acyl-CoA dehydrogenase (butanoyl-CoA), EC 1.3.8.1
   crotonoyl-CoA(4-) + H+ + NADH <-> Butanoyl-CoA + NAD+  (cytosol)
   Genes: EC930624_RS02785
   MetaNetX MNXR410

7. malate decarboxylating oxidoreductase (decarboxylating), EC 1.1.1.83
   D-Malate + NAD+ -> CO2 + NADH + Pyruvate  (cytosol)
   Genes: EC930624_RS00635 and EC930624_RS00635
   MetaNetX MNXR3382

8. succinate-semialdehyde dehydrogenase (NAD), reversible, EC 1.2.1.16, 1.2.1.24
   H2O + NAD+ + Succinic semialdehyde <-> 2 H+ + NADH + Succinate  (cytosol)
   Genes: EC930624_RS13755
   MetaNetX MNXR4909

9. succinate-semialdehyde dehydrogenase (NADP), reversible, EC 1.2.1.16
   H2O + NADP+ + Succinic semialdehyde <-> 2 H+ + NADPH + Succinate  (cytosol)
   Genes: EC930624_RS03365
   MetaNetX MNXR4910

Subsystem: Butanoate metabolism